One subsystem of TRUNC_050 (petemeng/metagenomics-best-practices), a genome-scale metabolic model of an organism or community that the file does not name: 53 reactions and 7 genes.

1. ATP phosphohydrolase (protein-secreting), EC 7.1.2.2
   H2O + ATP -> H+ + ADP + Phosphate  (cytosol)
   Genes: TRUNC_050__k141_33473_16 or TRUNC_050__k141_21507_134

2. NAD+ phosphohydrolase, EC 3.6.1.23, 3.6.1.9
   H2O + NAD -> 2 H+ + AMP + Nicotinamide ribonucleotide  (cytosol)
   Genes: TRUNC_050__k141_31077_42 or TRUNC_050__k141_50134_60

3. ATP:2'-deoxy-5-hydroxymethylcytidine-5'-diphosphate phosphotransferase, EC 2.7.4.6
   ATP + 2'-Deoxy-5-hydroxymethylcytidine-5'-diphosphate <-> ADP + 2'-Deoxy-5-hydroxymethylcytidine-5'-triphosphate  (cytosol)
   Genes: TRUNC_050__k141_26498_10

4. ATP:5-hydroxymethyldeoxycytidylate phosphotransferase, EC 2.7.4.12, 2.7.4.13, 2.7.4.9
   ADP + 2'-Deoxy-5-hydroxymethylcytidine-5'-diphosphate <-> H+ + ATP + 5-Hydroxymethyldeoxycytidylate  (cytosol)
   Genes: TRUNC_050__k141_38696_10

5. ATP:UDP phosphotransferase, EC 2.7.4.6
   ATP + UDP <-> ADP + UTP  (cytosol)
   Genes: TRUNC_050__k141_26498_10

6. UTP phosphohydrolase, EC 3.6.1.15
   H2O + UTP -> H+ + Phosphate + UDP  (cytosol)

7. Uridine triphosphate pyrophosphohydrolase, EC 3.6.1.23, 3.6.1.9
   H2O + UTP -> 2 H+ + PPi + UMP  (cytosol)
   Genes: TRUNC_050__k141_31077_42 or TRUNC_050__k141_50134_60

8. FAD nucleotidohydrolase, EC 3.6.1.23, 3.6.1.9
   H2O + FAD -> 2 H+ + AMP + FMN  (cytosol)
   Genes: TRUNC_050__k141_31077_42 or TRUNC_050__k141_50134_60

9. TMDSf, EC 2.1.1.45
   5-10-Methylenetetrahydrofolate + dUMP + FMNH2 <-> H+ + FMN + Tetrahydrofolate + dTMP  (cytosol)
   Genes: TRUNC_050__k141_21507_142

10. ATP:dTMP phosphotransferase, EC 2.7.4.12, 2.7.4.13, 2.7.4.9
   H+ + ATP + dTMP <-> ADP + dTDP  (cytosol)
   Genes: TRUNC_050__k141_38696_10

11. ATP:dTDP phosphotransferase, EC 2.7.4.6
   ATP + dTDP <-> ADP + TTP  (cytosol)
   Genes: TRUNC_050__k141_26498_10

12. NUCLEOSIDE-TRIPHOSPHATASE-RXN, EC 3.6.1.15
   H2O + TTP -> H+ + Phosphate + dTDP  (cytosol)

13. UDP-glucose glucophosphohydrolase, EC 3.6.1.23, 3.6.1.9
   H2O + UDP-glucose -> 2 H+ + UMP + Glucose-1-phosphate  (cytosol)
   Genes: TRUNC_050__k141_31077_42 or TRUNC_050__k141_50134_60

14. ATP:GDP phosphotransferase, EC 2.7.4.6
   ATP + GDP <-> ADP + GTP  (cytosol)
   Genes: TRUNC_050__k141_26498_10

15. GTP phosphohydrolase (vesicle-releasing), EC 3.6.1.15
   H2O + GTP -> H+ + Phosphate + GDP  (cytosol)

16. GTP diphosphohydrolase (diphosphate-forming), EC 3.6.1.23, 3.6.1.9
   H2O + GTP -> 2 H+ + PPi + GMP  (cytosol)
   Genes: TRUNC_050__k141_31077_42 or TRUNC_050__k141_50134_60

17. 3'-phosphoadenylyl-sulfate sulfohydrolase, EC 3.6.1.23, 3.6.1.9
   H2O + 3-phosphoadenylylsulfate -> 2 H+ + Adenosine 3-5-bisphosphate + Sulfate  (cytosol)
   Genes: TRUNC_050__k141_31077_42 or TRUNC_050__k141_50134_60

18. Thiamin diphosphate phosphohydrolase, EC 3.6.1.15
   H2O + TPP -> 2 H+ + Phosphate + Thiamine phosphate  (cytosol)

19. XTP pyrophosphohydrolase, EC 3.6.1.23, 3.6.1.9
   H2O + XTP -> 2 H+ + PPi + XMP  (cytosol)
   Genes: TRUNC_050__k141_31077_42 or TRUNC_050__k141_50134_60

20. Deamino-NAD+ nucleotidohydrolase, EC 3.6.1.23, 3.6.1.9
   H2O + Deamido-NAD -> 2 H+ + AMP + Nicotinate ribonucleotide  (cytosol)
   Genes: TRUNC_050__k141_31077_42 or TRUNC_050__k141_50134_60

21. Dephospho-CoA nucleotidohydrolase, EC 3.6.1.23, 3.6.1.9
   H2O + Dephospho-CoA -> 2 H+ + AMP + Phosphopantetheine  (cytosol)
   Genes: TRUNC_050__k141_31077_42 or TRUNC_050__k141_50134_60

22. Dinucleotide nucleotidohydrolase, EC 3.6.1.23, 3.6.1.9
   H2O + Dinucleotide -> 2 Mononucleotide  (cytosol)
   Genes: TRUNC_050__k141_31077_42 or TRUNC_050__k141_50134_60

23. ATP:deoxynucleoside-phosphate phosphotransferase, EC 2.7.4.12, 2.7.4.13, 2.7.4.9
   ATP + Deoxynucleoside phosphate <-> ADP + Deoxynucleoside diphosphate  (cytosol)
   Genes: TRUNC_050__k141_38696_10

24. nucleoside-triphosphatase (XTP), EC 3.6.1.15
   H2O + XTP -> H+ + Phosphate + XDP  (cytosol)

25. inosine triphosphate pyrophosphatase, EC 3.6.1.23, 3.6.1.9
   H2O + 6-Thioinosine-5'-triphosphate -> H+ + PPi + 6-Thioinosine 5'-monophosphate  (cytosol)
   Genes: TRUNC_050__k141_31077_42 or TRUNC_050__k141_50134_60

26. ATP:nucleoside-diphosphate phosphotransferase, EC 2.7.4.6
   ATP + NDP <-> ADP + NTP  (cytosol)
   Genes: TRUNC_050__k141_26498_10

27. NTP phosphohydrolase, EC 3.6.1.15
   H2O + NTP -> H+ + Phosphate + NDP  (cytosol)

28. CTP phosphohydrolase, EC 3.6.1.15
   H2O + CTP -> H+ + Phosphate + CDP  (cytosol)

29. ATP:CDP phosphotransferase, EC 2.7.4.6
   ATP + CDP <-> ADP + CTP  (cytosol)
   Genes: TRUNC_050__k141_26498_10

30. 2'-Deoxycytidine diphosphate:oxidized-thioredoxin 2'-oxidoreductase, EC 1.17.4.1
   CDP + trdrd -> H2O + dCDP + trdox  (cytosol)

31. ATP:dCDP phosphotransferase, EC 2.7.4.6
   ATP + dCDP <-> ADP + dCTP  (cytosol)
   Genes: TRUNC_050__k141_26498_10

32. nucleoside triphosphate phosphohydrolase, EC 3.6.1.15
   H2O + dCTP -> H+ + Phosphate + dCDP  (cytosol)

33. 2'-Deoxyribonucleoside diphosphate:oxidized-thioredoxin 2'-oxidoreductase, EC 1.17.4.1
   H2O + trdox + 2'-Deoxyribonucleoside diphosphate <-> trdrd + Ribonucleoside diphosphate  (cytosol)

34. 2'-Deoxyadenosine 5'-diphosphate:oxidized-thioredoxin 2'-oxidoreductase, EC 1.17.4.1
   ADP + trdrd -> H2O + dADP + trdox  (cytosol)

35. ATP:dADP phosphotransferase, EC 2.7.4.6
   ATP + dADP <-> ADP + dATP  (cytosol)
   Genes: TRUNC_050__k141_26498_10

36. nucleoside triphosphate phosphohydrolase, EC 3.6.1.15
   H2O + dATP -> H+ + Phosphate + dADP  (cytosol)

37. 2'-Deoxyguanosine 5'-diphosphate:oxidized-thioredoxin 2'-oxidoreductase, EC 1.17.4.1
   GDP + trdrd -> H2O + dGDP + trdox  (cytosol)

38. ATP:dGDP phosphotransferase, EC 2.7.4.6
   ATP + dGDP <-> ADP + dGTP  (cytosol)
   Genes: TRUNC_050__k141_26498_10

39. 2'-Deoxyguanosine 5'-triphosphate diphosphohydrolase, EC 3.6.1.23, 3.6.1.9
   H2O + dGTP -> 2 H+ + PPi + dGMP  (cytosol)
   Genes: TRUNC_050__k141_31077_42 or TRUNC_050__k141_50134_60

40. ATP:(d)GMP phosphotransferase, EC 2.7.4.12, 2.7.4.13, 2.7.4.9
   H+ + ATP + dGMP <-> ADP + dGDP  (cytosol)
   Genes: TRUNC_050__k141_38696_10

41. nucleoside triphosphate phosphohydrolase, EC 3.6.1.15
   H2O + dGTP -> H+ + Phosphate + dGDP  (cytosol)

42. 2'-Deoxyuridine 5'-diphosphate:oxidized-thioredoxin 2'-oxidoreductase, EC 1.17.4.1
   UDP + trdrd -> H2O + dUDP + trdox  (cytosol)

43. ATP:dUMP phosphotransferase, EC 2.7.4.12, 2.7.4.13, 2.7.4.9
   H+ + ATP + dUMP <-> ADP + dUDP  (cytosol)
   Genes: TRUNC_050__k141_38696_10

44. ATP:dUDP phosphotransferase, EC 2.7.4.6
   ATP + dUDP <-> ADP + dUTP  (cytosol)
   Genes: TRUNC_050__k141_26498_10

45. dUTP nucleotidohydrolase, EC 3.6.1.23, 3.6.1.9
   H2O + dUTP -> 2 H+ + PPi + dUMP  (cytosol)
   Genes: TRUNC_050__k141_31077_42 or TRUNC_050__k141_50134_60

46. 5,10-Methylenetetrahydrofolate:dUMP C-methyltransferase, EC 2.1.1.45
   5-10-Methylenetetrahydrofolate + dUMP -> Dihydrofolate + dTMP  (cytosol)
   Genes: TRUNC_050__k141_21507_142

47. dUTP nucleotidohydrolase, EC 3.6.1.15
   H2O + dUTP -> H+ + Phosphate + dUDP  (cytosol)

48. ITP phosphohydrolase, EC 3.6.1.15
   H2O + ITP -> H+ + Phosphate + IDP  (cytosol)

49. ATP:IDP phosphotransferase, EC 2.7.4.6
   ATP + IDP <-> ADP + ITP  (cytosol)
   Genes: TRUNC_050__k141_26498_10

50. Inosine 5'-triphosphate pyrophosphohydrolase, EC 3.6.1.23, 3.6.1.9
   H2O + ITP -> 2 H+ + PPi + IMP  (cytosol)
   Genes: TRUNC_050__k141_31077_42 or TRUNC_050__k141_50134_60

51. ATP:dIDP phosphotransferase, EC 2.7.4.6
   ATP + dIDP <-> ADP + dITP  (cytosol)
   Genes: TRUNC_050__k141_26498_10

52. 2'-Deoxyinosine-5'-triphosphate pyrophosphohydrolase, EC 3.6.1.23, 3.6.1.9
   H2O + dITP -> 2 H+ + PPi + dIMP  (cytosol)
   Genes: TRUNC_050__k141_31077_42 or TRUNC_050__k141_50134_60

53. nucleoside-triphosphatase (dITP), EC 3.6.1.15
   H2O + dITP -> H+ + Phosphate + dIDP  (cytosol)

Subsystem: pyrimidine deoxyribonucleotides de novo biosynthesis I